One subsystem of 1196167.3 (emmamglass/PATHGENN), a genome-scale metabolic model of Listeria monocytogenes serotype 1/2a str. 10-4754: 7 reactions and 16 genes.
The model file names no subsystems; reactions are grouped by the subsystem or pathway that their identifiers have in BiGG, VMH, KEGG or MetaCyc, so a group may be only a fragment of its pathway.
The model names genes by KEGG entries, such as lmo:lmo1350. These are probably homologs, not this organism's own genes.

reaction | equation | compartment | EC | gene rule | PMID
Aminomethyltransferase | NAD + Glycine + Tetrahydrofolate <-> NADH + CO2 + NH3 + 5-10-Methylenetetrahydrofolate | cytosol | 1.4.4.2, 1.8.1.4, 2.1.2.10 | lmo:lmo1350 or lmh:LMHCC_1222 or lmh:LMHCC_1223 or lmo:lmo2425 or lmo:lmo1055 or lmt:LMRG_00821 | -
CAT | 2 H2O2 -> 2 H2O + O2 | cytosol | 1.11.1.21, 1.11.1.6 | rsa:RSal33209_0845 or lms:LMLG_0240 | -
Phosphoglycolate Phosphatase, Glyoxysomal | 2-Phosphoglycolate + H2O -> Glycolate + Phosphate | cytosol | 3.1.3.18 | lwi:UE46_00685 or lsi:HN6_01249 | -
Glycolate dehydrogenase (NAD) | NAD + Glycolate <-> Glyoxalate + NADH + H+ | cytosol | 1.1.1.26, 1.1.1.29, 1.1.99.14 | kge:TQ33_0084 or lmos:LMOSLCC7179_0080 | -
2-Keto-4-Hydroxyglutaric Aldolase | 4-Hydroxy-2-oxoglutarate <-> Pyruvate + Glyoxalate | cytosol | 4.1.3.16, 4.1.3.42 | lms:LMLG_0462 | -
Nad+ Oxidoreductase | Formate + NAD -> NADH + CO2 | cytosol | 1.17.1.9, 1.2.1.2 | lmos:LMOSLCC7179_2499 or mff:MFFC18_30690 | -
Hydroxypyruvate Aldose-Ketose-Isomerase | Hydroxypyruvate <-> Tartronate semialdehyde | cytosol | 5.3.1.22 | cohn:KCTCHS21_10200 | -

Subsystem: Glyoxylate and dicarboxylate metabolism